A KEGG organism pathway
Organism: Pseudomonas putida F1 (Prokaryotes > Bacteria > other Gammaproteobacteria > Pseudomonas)
Derived from the reference map by orthology, which does not show that the pathway is active here.

## Reactions
- 3-Hydroxy-3-(4-methylpent-3-en-1-yl)glutaryl-CoA => 7-Methyl-3-oxo-6-octenoyl-CoA. 3-Hydroxy-3-(4-methylpent-3-en-1-yl)glutaryl-CoA <=> 7-Methyl-3-oxo-6-octenoyl-CoA + Acetate (R08090, EC 4.1.3.4). Catalysed by hydroxymethylglutaryl-CoA lyase: Pput_5024, Pput_3074, Pput_2234.
- 7-Methyl-3-oxo-6-octenoyl-CoA => 5-Methylhex-4-enoyl-CoA. 7-Methyl-3-oxo-6-octenoyl-CoA + CoA <=> 5-Methylhex-4-enoyl-CoA + Acetyl-CoA (R08091, EC 2.3.1.16). Catalysed by acetyl-CoA acyltransferase: Pput_3605.
- (2E)-5-Methylhexa-2,4-dienoyl-CoA => 3-Hydroxy-5-methylhex-4-enoyl-CoA. (2E)-5-Methylhexa-2,4-dienoyl-CoA + H2O <=> 3-Hydroxy-5-methylhex-4-enoyl-CoA (R08093, EC 4.2.1.17). Catalysed by enoyl-CoA hydratase: Pput_2475, Pput_3521; 3-hydroxyacyl-CoA dehydrogenase / enoyl-CoA hydratase / 3-hydroxybutyryl-CoA epimerase / enoyl-CoA isomerase: Pput_3606.
- 3-Hydroxy-5-methylhex-4-enoyl-CoA => 5-Methyl-3-oxo-4-hexenoyl-CoA. 3-Hydroxy-5-methylhex-4-enoyl-CoA + NAD+ <=> 5-Methyl-3-oxo-4-hexenoyl-CoA + NADH + H+ (R08094, EC 1.1.1.35). Catalysed by 3-hydroxyacyl-CoA dehydrogenase / enoyl-CoA hydratase / 3-hydroxybutyryl-CoA epimerase / enoyl-CoA isomerase: Pput_3606.
- 5-Methyl-3-oxo-4-hexenoyl-CoA => 3-Methylcrotonyl-CoA. 5-Methyl-3-oxo-4-hexenoyl-CoA + CoA <=> 3-Methylcrotonyl-CoA + Acetyl-CoA (R08095, EC 2.3.1.16). Catalysed by acetyl-CoA acyltransferase: Pput_3605.
- cis-2-Methyl-5-isopropylhexa-2,5-dienoyl-CoA => 3-Hydroxy-2,6-dimethyl-5-methylene-heptanoyl-CoA. cis-2-Methyl-5-isopropylhexa-2,5-dienoyl-CoA + H2O <=> 3-Hydroxy-2,6-dimethyl-5-methylene-heptanoyl-CoA (R06411, EC 4.2.1.17). Catalysed by enoyl-CoA hydratase: Pput_2475, Pput_3521; 3-hydroxyacyl-CoA dehydrogenase / enoyl-CoA hydratase / 3-hydroxybutyryl-CoA epimerase / enoyl-CoA isomerase: Pput_3606.
- trans-2-Methyl-5-isopropylhexa-2,5-dienoyl-CoA => 3-Hydroxy-2,6-dimethyl-5-methylene-heptanoyl-CoA. trans-2-Methyl-5-isopropylhexa-2,5-dienoyl-CoA + H2O <=> 3-Hydroxy-2,6-dimethyl-5-methylene-heptanoyl-CoA (R06412, EC 4.2.1.17). Catalysed by enoyl-CoA hydratase: Pput_2475, Pput_3521; 3-hydroxyacyl-CoA dehydrogenase / enoyl-CoA hydratase / 3-hydroxybutyryl-CoA epimerase / enoyl-CoA isomerase: Pput_3606.

This pathway is Pinene, camphor and geraniol degradation - Pseudomonas putida F1.
KEGG pathway ppf00907
Class: Metabolism > Metabolism of terpenoids and polyketides
